Organism: Bos taurus
Category: Metabolite Pathway / Metabolic
Propagated by homology from SMP0034432

Summary
A triglyceride (TG, triacylglycerol, TAG, or triacylglyceride) is an ester derived from glycerol and three fatty acids. Triglycerides are the main constituents of body fat in humans and other animals, as well as vegetable fat. They are also present in the blood to enable the bidirectional transference of adipose fat and blood glucose from the liver, and are a major component of human skin oils. (Wikipedia) De novo biosynthesis of triglycerides is also known as the phosphatidic acid pathway, and it is mainly associated with the liver and adipose tissue. All membrane-localized enzymes are coloured dark green in the image. First, dihydroxyacetone phosphate (or glycerone phosphate) from glycolysis is used by the cytosolic enzyme glycerol-3-phosphate dehydrogenase [NAD(+)] to synthesize sn-glycerol 3-phosphate. Second, the mitochondrial outer membrane enzyme glycerol-3-phosphate acyltransferase esterifies an acyl-group to the sn-1 position of sn-glycerol 3-phosphate to form 1-acyl-sn-glycerol 3-phosphate (lysophosphatidic acid or LPA). The next three steps are localized to the endoplasmic reticulum membrane. The enzyme 1-acyl-sn-glycerol-3-phosphate acyltransferase converts LPA into phosphatidic acid (1,2-diacyl-sn-glycerol 3-phosphate) by esterifying an acyl-group to the sn-2 position of the glycerol backbone. Next, magnesium-dependent phosphatidate phosphatase catalyzes the conversion of phosphatidic acid into diacylglycerol. Last, the enzyme diacylglycerol O-acyltransferase synthesizes triacylglycerol from diacylglycerol and a fatty acyl-CoA.

Proteins
Glycerol-3-phosphate dehydrogenase [NAD(+)], cytoplasmic (GPD1, Q5EA88)

Metabolites
Coenzyme A; DG(20:1(11Z)/18:1(9Z)/0:0); Dihydroxyacetone phosphate; Eicosadienoyl-CoA; Glycerol 3-phosphate; Gondoyl-CoA; Hydrogen Ion; LysoPA(20:1(11Z)/0:0); NAD; NADH; Oleoyl-CoA; PA(20:1(11Z)/18:1(9Z)); Phosphate; TG(20:1(11Z)/18:1(9Z)/20:2(11Z,14Z)); Water

Reactions among these elements
1. Dihydroxyacetone phosphate + NADH => Glycerol 3-phosphate + NAD; enzyme: Glycerol-3-phosphate dehydrogenase [NAD(+)], cytoplasmic (GPD1)
2. Gondoyl-CoA + Glycerol 3-phosphate => Coenzyme A + LysoPA(20:1(11Z)/0:0); enzyme: Glycerol-3-phosphate acyltransferase (GNPAT)
3. LysoPA(20:1(11Z)/0:0) + Oleoyl-CoA => Coenzyme A + PA(20:1(11Z)/18:1(9Z)); enzyme: 1-Acyl-sn-glycerol-3-phosphate acyltransferase
4. PA(20:1(11Z)/18:1(9Z)) + Water => DG(20:1(11Z)/18:1(9Z)/0:0) + Phosphate; enzyme: Phosphatidate phosphatase
5. DG(20:1(11Z)/18:1(9Z)/0:0) + Eicosadienoyl-CoA => TG(20:1(11Z)/18:1(9Z)/20:2(11Z,14Z)) + Coenzyme A; enzyme: Diacylglycerol O-acyltransferase

References
PMID 16305752, PMID 16276094, PMID 11860120, PMID 19393038, PMID 11827942, PMID 12077321

Pathway: De Novo Triacylglycerol Biosynthesis TG(20:1(11Z)/18:1(9Z)/20:2(11Z,14Z)) (SMP0160109)